2015_03_05_model (marichards/methanococcus): Purine metabolism
Organism: an organism or community that the file does not name
31 reactions and 24 genes.
The model file names no subsystems; reactions are grouped by the subsystem or pathway that their identifiers have in BiGG, VMH, KEGG or MetaCyc, so a group may be only a fragment of its pathway.

1. Ribonucleotide reductase: ATP (rxn05232_c0), EC 1.17.4.2
   Reduced thioredoxin + ATP → Oxidized thioredoxin + H2O + dATP  (cytosol)
   Genes: mmp0227
   KEGG R02014

2. ATP:nucleoside-diphosphate phosphatransferase (rxn00839_c0), EC 2.7.4.6
   ATP + dADP ⇌ ADP + dATP  (cytosol)
   Genes: mmp0283
   KEGG R01137

3. ATP:inosine 5'-phosphotransferase (rxn00835_c0), EC 2.7.1.73
   ATP + Inosine ⇌ ADP + IMP  (cytosol)
   Genes: mmp0418
   KEGG R01131

4. IMP 1,2-hydrolase (decyclizing) (rxn00832_c0), EC 3.5.4.10
   H2O + IMP ⇌ FAICAR  (cytosol)
   Genes: mmp1373 or mmp1310
   KEGG R01127

5. IMP:NAD+ oxidoreductase (rxn00834_c0), EC 1.1.1.205
   H2O + NAD + IMP ⇌ H + NADH + XMP  (cytosol)
   Genes: mmp0133
   KEGG R01130

6. Xanthosine-5'-phosphate:L-glutamine amido-ligase (AMP-forming) (rxn00917_c0), EC 6.3.5.2
   H2O + ATP + L-Glutamine + XMP → H + PPi + L-Glutamate + AMP + GMP  (cytosol)
   Genes: mmp0894 and mmp1445
   KEGG R01231

7. ATP:inosine 5'-phosphotransferase (rxn00914_c0), EC 2.7.1.73
   ATP + Guanosine ⇌ ADP + GMP  (cytosol)
   Genes: mmp0418
   KEGG R01228

8. IMP:L-aspartate ligase (GDP-forming) (rxn00838_c0), EC 6.3.4.4
   L-Aspartate + GTP + IMP → 2 H + Phosphate + Adenylosuccinate + GDP  (cytosol)
   Genes: mmp1432
   KEGG R01135

9. N6-(1,2-Dicarboxyethyl)AMP AMP-lyase (rxn00800_c0), EC 4.3.2.2
   Adenylosuccinate ⇌ Fumarate + AMP  (cytosol)
   Genes: mmp0971
   KEGG R01083

10. 1-(5'-Phosphoribosyl)-5-amino-4-(N-succinocarboxamide)-imidazole (rxn03136_c0), EC 4.3.2.2
   SAICAR ⇌ Fumarate + AICAR  (cytosol)
   Genes: mmp0971
   KEGG R04559

11. 10-Formyltetrahydrofolate:5'-phosphoribosyl-5-amino-4- (rxn03137_c0), EC 2.1.2.3
   AICAR + 10-Formyltetrahydrofolate → FAICAR + Tetrahydrofolate  (cytosol)
   KEGG R04560

12. 10-Formyltetrahydrofolate:5'-phosphoribosylglycinamide (rxn03004_c0), EC 2.1.2.2
   H + N-Formyl-GAR + Tetrahydrofolate → GAR + 10-Formyltetrahydrofolate  (cytosol)
   Genes: mmp0178 or mmp0179
   KEGG R04325

13. 1-(5-Phosphoribosyl)-5-amino-4-carboxyimidazole:L-aspartate ligase (rxn03147_c0), EC 6.3.2.6
   5'-Phosphoribosyl-4-carboxy-5-aminoimidazole + ATP + L-Aspartate → 2 H + Phosphate + ADP + SAICAR  (cytosol)
   Genes: mmp0540
   KEGG R04591

14. 5'-Phosphoribosylformylglycinamide:L-glutamine amido-ligase (rxn03084_c0), EC 6.3.5.3
   H2O + ATP + L-Glutamine + N-Formyl-GAR → H + Phosphate + ADP + 5'-Phosphoribosylformylglycinamidine + L-Glutamate  (cytosol)
   Genes: mmp0178 and (mmp0179 or mmp0882) and mmp0179
   KEGG R04463

15. 2-(Formamido)-N1-(5-phosphoribosyl)acetamidine cyclo-ligase (rxn02937_c0), EC 6.3.3.1
   ATP + 5'-Phosphoribosylformylglycinamidine ⇌ H + Phosphate + ADP + AIR  (cytosol)
   Genes: mmp1254 or mmp0882
   KEGG R04208

16. ADPribose ribophosphohydrolase (rxn00775_c0), EC 3.6.1.13
   H2O + ADPribose → ribose-5-phosphate + AMP  (cytosol)
   Genes: mmp0339

17. 5'-Inosinate phosphoribohydrolase (rxn00833_c0), EC 3.2.2.12
   ribose-5-phosphate + HYXN → H2O + IMP  (cytosol)
   KEGG R01128

18. ATP:nucleoside-diphosphate phosphatransferase (rxn00515_c0), EC 2.7.4.6
   ATP + IDP ⇌ ADP + ITP  (cytosol)
   Genes: mmp0283
   KEGG R00722

19. Ribonucleotide reductase: GTP (rxn05234_c0), EC 1.17.4.2
   Reduced thioredoxin + GTP → Oxidized thioredoxin + H2O + dGTP  (cytosol)
   Genes: mmp0227
   KEGG R02020

20. ATP:nucleoside-diphosphate phosphatransferase (rxn01353_c0), EC 2.7.4.6
   ATP + dGDP ⇌ ADP + dGTP  (cytosol)
   Genes: mmp0283
   KEGG R01857

21. 5-Phosphoribosylamine:pyrophosphate phosphoribosyltransferase (rxn00790_c0), EC 2.4.2.14
   H2O + L-Glutamine + PRPP → PPi + L-Glutamate + 5-Phosphoribosylamine  (cytosol)
   Genes: mmp1146
   KEGG R01072

22. 5-Phospho-D-ribosylamine:glycine ligase (ADP-forming) (rxn02895_c0), EC 6.3.4.13
   ATP + Glycine + 5-Phosphoribosylamine → H + Phosphate + ADP + GAR  (cytosol)
   Genes: mmp0392
   KEGG R04144

23. 1-(5-Phospho-D-ribosyl)-5-amino-4-imidazolecarboxylate carboxy-lyase (rxn02938_c0), EC 4.1.1.21
   H + 5'-Phosphoribosyl-4-carboxy-5-aminoimidazole → CO2 + AIR  (cytosol)
   Genes: mmp0282
   KEGG R04209

24. AMP:pyrophosphate phosphoribosyltransferase (rxn00139_c0), EC 2.4.2.7, 2.4.2.8
   Adenine + PRPP → PPi + AMP  (cytosol)
   Genes: mmp0660 or mmp0145
   KEGG R00190

25. ATP pyrophosphate-lyase (cyclizing) (rxn00065_c0), EC 4.6.1.1
   ATP → PPi + cAMP  (cytosol)
   Genes: mmp1064 or mmp1120
   KEGG R00089

26. ATP:nucleoside-diphosphate phosphatransferase (rxn00237_c0), EC 2.7.4.6
   ATP + GDP ⇌ ADP + GTP  (cytosol)
   Genes: mmp0283
   KEGG R00330

27. ATP phosphohydrolase (protein-secreting) (rxn00062_c0), EC 3.6.1.3, 3.6.1.5, 3.6.1.8, 3.6.1.15, 3.6.3.1, 3.6.3.2, 3.6.3.3, 3.6.3.4, 3.6.3.5, 3.6.3.6, 3.6.3.7, 3.6.3.8, 3.6.3.9, 3.6.3.10, 3.6.3.11, 3.6.3.12, 3.6.3.14, 3.6.3.15, 3.6.3.16, 3.6.3.17, 3.6.3.18, 3.6.3.19, 3.6.3.20, 3.6.3.21, 3.6.3.22, 3.6.3.23, 3.6.3.24, 3.6.3.25, 3.6.3.26, 3.6.3.27, 3.6.3.28, 3.6.3.29, 3.6.3.30, 3.6.3.31, 3.6.3.32, 3.6.3.33, 3.6.3.34, 3.6.3.35, 3.6.3.36, 3.6.3.37, 3.6.3.38, 3.6.3.39, 3.6.3.40, 3.6.3.41, 3.6.3.42, 3.6.3.43, 3.6.3.44, 3.6.3.46, 3.6.3.47, 3.6.3.48, 3.6.3.49, 3.6.3.50, 3.6.3.51, 3.6.3.52, 3.6.3.53, 3.6.4.1, 3.6.4.2, 3.6.4.3, 3.6.4.4, 3.6.4.5, 3.6.4.6, 3.6.4.7, 3.6.4.8, 3.6.4.9, 3.6.4.10, 3.6.4.11, 3.6.1.-
   H2O + ATP → H + Phosphate + ADP  (cytosol)
   KEGG R00086

28. rxn04457 (rxn04457_c0)
   H + 5-Hydroxy-2-oxo-4-ureido-2_5-dihydro-1H-imidazole-5-carboxylate → CO2 + R-Allantoin  (cytosol)
   KEGG R06605

29. rxn04456 (rxn04456_c0), EC 4.1.1.-
   H + 5-Hydroxy-2-oxo-4-ureido-2_5-dihydro-1H-imidazole-5-carboxylate → CO2 + Allantoin  (cytosol)
   KEGG R06604

30. ATP:sulfate adenylyltransferase (rxn00379_c0), EC 2.7.7.4
   H + ATP + Sulfate → PPi + APS  (cytosol)
   Genes: mmp0941
   KEGG R00529

31. ATP:adenosine 5'-phosphotransferase (rxn00134_c0), EC 2.7.1.20, 2.7.1.74
   ATP + Adenosine → ADP + AMP  (cytosol)
   Genes: mmp0418
   KEGG R00185

Genes: mmp1254, mmp0882, mmp0227, mmp0418, mmp0283, mmp1373, mmp1310, mmp0971, mmp0540, mmp0178, mmp0179, mmp0339, mmp1146, mmp0133, mmp0282, mmp0660, mmp0145, mmp1432, mmp1064, mmp1120, mmp0392, mmp0894, mmp1445, mmp0941